One subsystem of Oscillatoria_nigro-viridis_PCC_7112_net_KBase_model (jackmeersman/ComputationalBiologyResearch), a genome-scale metabolic model of an organism or community that the file does not name: 4 reactions and 5 genes.
The model file names no subsystems; reactions are grouped by the subsystem or pathway that their identifiers have in BiGG, VMH, KEGG or MetaCyc, so a group may be only a fragment of its pathway.

reaction | equation | compartment | EC | gene rule | PMID
UDP-N-acetylmuramate:L-alanine ligase (ADP-forming) | ATP + L-Alanine + UDP-MurNAc -> ADP + Phosphate + H+ + UDP-N-acetylmuramoyl-L-alanine | cytosol_0 | 6.3.2.8 | kb|g.26006.CDS.6618 | -
UDP-N-acetylmuramoyl-L-alanine:D-glutamate ligase(ADP-forming) | ATP + D-Glutamate + UDP-N-acetylmuramoyl-L-alanine -> ADP + Phosphate + H+ + UDP-N-acetylmuramoyl-L-alanyl-D-glutamate | cytosol_0 | 6.3.2.9 | kb|g.26006.CDS.4070 | -
glutamate racemase | L-Glutamate <-> D-Glutamate | cytosol_0 | 5.1.1.3 | ((kb|g.26006.CDS.2456)) or ((kb|g.26006.CDS.2892)) | -
D glutamate hydro lyase cyclizing 5 oxo D proline forming | D-Glutamate <-> H2O + 5-Oxo-D-proline | cytosol_0 | 4.2.1.48 | kb|g.26006.CDS.366 | -

Subsystem: D-Glutamine and D-glutamate metabolism